Cardiolipin Biosynthesis CL(22:5(4Z,7Z,10Z,13Z,16Z)/16:0/22:5(7Z,10Z,13Z,16Z,19Z)/18:1(9Z)) (SMP0095306, PW096327)

Organism: Rattus norvegicus
Category: Metabolic

Description:
Cardiolipin (CL) is an important component of the inner mitochondrial membrane where it constitutes about 20% of the total lipid composition. It is essential for the optimal function of numerous enzymes that are involved in mitochondrial energy metabolism (Wikipedia). Cardiolipin biosynthesis occurs mainly in the mitochondria, but there also exists an alternative synthesis route for CDP-diacylglycerol that takes place in the endoplasmic reticulum. This second route may supplement this pathway. All membrane-localized enzymes are coloured dark green in the image. First, dihydroxyacetone phosphate (or glycerone phosphate) from glycolysis is used by the cytosolic enzyme glycerol-3-phosphate dehydrogenase [NAD(+)] to synthesize sn-glycerol 3-phosphate. Second, the mitochondrial outer membrane enzyme glycerol-3-phosphate acyltransferase esterifies an acyl-group to the sn-1 position of sn-glycerol 3-phosphate to form 1-acyl-sn-glycerol 3-phosphate (lysophosphatidic acid or LPA). Third, the enzyme 1-acyl-sn-glycerol-3-phosphate acyltransferase converts LPA into phosphatidic acid (PA or 1,2-diacyl-sn-glycerol 3-phosphate) by esterifying an acyl-group to the sn-2 position of the glycerol backbone. PA is then transferred to the inner mitochondrial membrane to continue cardiolipin synthesis. Fourth, magnesium-dependent phosphatidate cytidylyltransferase catalyzes the conversion of PA into CDP-diacylglycerol. Fifth, CDP-diacylglycerol--glycerol-3-phosphate 3-phosphatidyltransferase synthesizes phosphatidylglycerophosphate (PGP). Sixth, phosphatidylglycerophosphatase and protein-tyrosine phosphatase dephosphorylates PGP to form phosphatidylglycerol (PG). Last, cardiolipin synthase catalyzes the synthesis of cardiolipin by transferring a phosphatidyl group from a second CDP-diacylglycerol to PG. It requires a divalent metal cation cofactor.

Proteins:
Phosphatidate cytidylyltransferase (Cds2, G3V8W2); Phosphatidylglycerophosphatase and protein-tyrosine phosphatase 1 (Ptpmt1, G3V7B6); CDP-diacylglycerol--glycerol-3-phosphate 3-phosphatidyltransferase (Pgs1, D4A5W8); Cardiolipin synthase (CMP-forming) (Crls1, Q5U2V5); Glycerol-3-phosphate dehydrogenase [NAD(+)] (Gpd1l, D3ZAP9); Glycerol-3-phosphate acyltransferase 2, mitochondrial (Gpat2, D3ZI76); 1-acylglycerol-3-phosphate O-acyltransferase 1

Metabolites:
CDP-DG(22:5(4Z,7Z,10Z,13Z,16Z)/16:0); CDP-DG(22:5(7Z,10Z,13Z,16Z,19Z)/18:1(9Z)); CL(22:5(4Z,7Z,10Z,13Z,16Z)/16:0/22:5(7Z,10Z,13Z,16Z,19Z)/18:1(9Z)); Coenzyme A; Cytidine monophosphate; Cytidine triphosphate; Dihydroxyacetone phosphate; Glycerol 3-phosphate; Hydrogen Ion; LPA(22:5(4Z,7Z,10Z,13Z,16Z)/0:0); NAD; NADH; Osbondoyl-CoA; PA(22:5(4Z,7Z,10Z,13Z,16Z)/16:0); PG(22:5(4Z,7Z,10Z,13Z,16Z)/16:0); PGP(22:5(4Z,7Z,10Z,13Z,16Z)/16:0); Palmityl-CoA; Phosphate; Pyrophosphate; Water

Reactions:
1. NADH + Dihydroxyacetone phosphate + Hydrogen Ion => NAD + Glycerol 3-phosphate; catalysed by Glycerol-3-phosphate dehydrogenase [NAD(+)], cytoplasmic (Gpd1l)
2. Osbondoyl-CoA + Glycerol 3-phosphate => Coenzyme A + LPA(22:5(4Z,7Z,10Z,13Z,16Z)/0:0); catalysed by Glycerol-3-phosphate acyltransferase 2, mitochondrial (Gpat2)
3. Palmityl-CoA + LPA(22:5(4Z,7Z,10Z,13Z,16Z)/0:0) => Coenzyme A + PA(22:5(4Z,7Z,10Z,13Z,16Z)/16:0); catalysed by 1-acylglycerol-3-phosphate O-acyltransferase 1
4. Transport: PA(22:5(4Z,7Z,10Z,13Z,16Z)/16:0) [Mitochondrial Outer Membrane] => PA(22:5(4Z,7Z,10Z,13Z,16Z)/16:0) [Mitochondrial Inner Membrane]
5. Cytidine triphosphate + PA(22:5(4Z,7Z,10Z,13Z,16Z)/16:0) => Pyrophosphate + CDP-DG(22:5(4Z,7Z,10Z,13Z,16Z)/16:0); catalysed by Phosphatidate cytidylyltransferase (Cds2); EC 2.7.7.41
6. Glycerol 3-phosphate + CDP-DG(22:5(4Z,7Z,10Z,13Z,16Z)/16:0) => Cytidine monophosphate + PGP(22:5(4Z,7Z,10Z,13Z,16Z)/16:0); catalysed by CDP-diacylglycerol--glycerol-3-phosphate 3-phosphatidyltransferase (Pgs1); EC 2.7.8.5
7. Water + PGP(22:5(4Z,7Z,10Z,13Z,16Z)/16:0) => PG(22:5(4Z,7Z,10Z,13Z,16Z)/16:0) + Phosphate; catalysed by Phosphatidylglycerophosphatase and protein-tyrosine phosphatase 1 (Ptpmt1)
8. PG(22:5(4Z,7Z,10Z,13Z,16Z)/16:0) + CDP-DG(22:5(7Z,10Z,13Z,16Z,19Z)/18:1(9Z)) => Cytidine monophosphate + CL(22:5(4Z,7Z,10Z,13Z,16Z)/16:0/22:5(7Z,10Z,13Z,16Z,19Z)/18:1(9Z)); catalysed by Cardiolipin synthase (CMP-forming) (Crls1)

Linked pathways:
Glycolysis via Dihydroxyacetone phosphate